Starch and sucrose metabolism in Streptococcus agalactiae CNCTC 10/84
Subsystem of 1427374.3 (emmamglass/Bacterial_Pathogens_GENRE_Database), a genome-scale metabolic model of Streptococcus agalactiae CNCTC 10/84. It holds 18 reactions and 21 genes.
The model file names no subsystems; reactions are grouped by the subsystem or pathway that their identifiers have in BiGG, VMH, KEGG or MetaCyc, so a group may be only a fragment of its pathway.
The model names genes by KEGG entries, such as cbe:Cbei_0735. These are probably homologs, not this organism's own genes.

- Brachiose + H2O <-> beta-D-Glucose + ALPHA-D-GLUCOSE in the cytosol. Isomaltose 6-alpha-D-glucanohydrolase (EC 3.2.1.10), encoded by cbe:Cbei_0735.
- H2O + CELB <-> 2 beta-D-Glucose in the cytosol. Cellobiose Glucohydrolase (EC 3.2.1.21), encoded by now:GBF35_11770.
- Trehalose 6-phosphate + H2O <-> 6-O-phosphonato-alpha-D-glucopyranose + ALPHA-D-GLUCOSE in the cytosol. Alpha,Alpha-Trehalose-6-Phosphate Phosphoglucohydrolase (EC 3.2.1.122), encoded by sagn:W903_0258.
- H2O + Sucrose <-> FRUCTOSE + ALPHA-D-GLUCOSE in the cytosol. R06088 (EC 3.2.1.20, 3.2.1.26, 3.2.1.48), encoded by sag:SAG1691.
- ATP + FRUCTOSE <-> ADP + H+ + 6-O-phosphonato-beta-D-fructofuranose in the cytosol. Hexokinase (EC 2.7.1.1, 2.7.1.4), encoded by sagn:W903_1680.
- Maltose + Protein N-pros-phosphohistidine <-> maltose-6-phosphate + Protein histidine in the cytosol. Protein-N(pai)-phosphohistidine:sugar N(pai)-phosphotransferase (EC 2.7.1.69), encoded by sagn:W903_1896.
- TRHL + Protein N-pros-phosphohistidine <-> Trehalose 6-phosphate + Protein histidine in the cytosol. rxn11965 (EC 2.7.1.69), encoded by sagn:W903_0257.
- Sucrose + Protein N-pros-phosphohistidine <-> 6-Phosphosucrose + Protein histidine in the cytosol. R06212 (EC 2.7.1.69), encoded by sagn:W903_1681 or cac:CA_C0423.
- 6-Phosphosucrose + H2O <-> D-glucose-6-phosphate + D-Fructose in the cytosol. Beta-Fructofuranosidase (EC 3.2.1.26), encoded by sag:SAG1691.
- ATP + Glucose-1-phosphate -> ADPglucose + PPi in the cytosol. Adenosine Diphosphate Glucose Pyrophosphorylase (EC 2.7.7.27), encoded by sagn:W903_0945 or san:gbs0872.
- UDP -> UDP-glucose in the cytosol. UDP-glucose:glycogen 4-alpha-D-glucosyltransferase (EC 2.4.1.11, 2.4.1.12, 2.4.1.168), encoded by mib:UY43_C0001G0678.
- Maltose <-> D-Glucose + Amylose in the cytosol. Glycoside Hydrolase Family 77 Protein, Located In Cytosol (EC 2.4.1.25), encoded by sag:SAG1439.
- D-Glucoside + H2O <-> ROH + D-Glucose in the cytosol. D-Glucoside glucohydrolase (EC 3.2.1.21), encoded by now:GBF35_11770.
- Glucose-1-phosphate + Amylose <-> Starch + Phosphate in the cytosol. 1,4-alpha-D-Glucan:orthophosphate alpha-D-glucosyltransferase (EC 2.4.1.1), encoded by sagn:W903_0942 or sag:SAG1439 or axl:AXY_17360 or sagn:W903_1453.
- beta-D-Glucose 1-phosphate <-> beta-D-Glucose 6-phosphate in the cytosol. beta-D-Glucose 1-phosphate 1,6-phosphomutase (EC 5.4.2.6), encoded by stc:str0379 or hyp:A0257_02635.
- H2O -> beta-D-Xylose in the cytosol. D-xylose xylohydrolase (EC 3.2.1.37), encoded by paef:R50345_22130 or hol:HORIV_58920.
- H2O -> beta-D-Glucose in the cytosol. 1,4-alpha-D-glucan glucohydrolase (EC 3.2.1.21, 3.2.1.3), encoded by now:GBF35_11770.
- H+ + UDPglucuronate -> UDP-xylose + CO2 in the cytosol. Udp-Glucuronate Decarboxylase (EC 4.1.1.35), encoded by sak:SAK_1451.

Genes: cbe:Cbei_0735, sagn:W903_1896, sagn:W903_0258, sagn:W903_0945, san:gbs0872, mib:UY43_C0001G0678, sagn:W903_0257, sagn:W903_0942, sag:SAG1439, axl:AXY_17360, sagn:W903_1453, sag:SAG1691, sagn:W903_1681, cac:CA_C0423, stc:str0379, hyp:A0257_02635, paef:R50345_22130, hol:HORIV_58920, now:GBF35_11770, sagn:W903_1680, sak:SAK_1451